Porphyrin and Chlorophyll Metabolism in an organism or community that the file does not name
Subsystem of CLasA4_BM7 (cristalzucsd/Liberibacter), a genome-scale metabolic model of an organism or community that the file does not name. It holds 14 reactions and 9 genes.

reaction | equation | compartment | EC | gene rule | PMID
GLUTRR: Glutamyl-tRNA reductase | NADPH + H+ + L-Glutamyl-tRNA(Glu) -> NADP+ + L-Glutamate 1-semialdehyde + TRNA (Glu) | cytosol | 1.2.1.70 | - | -
G1SAT: Glutamate-1-semialdehyde aminotransferase | L-Glutamate 1-semialdehyde -> 5-Amino-4-oxopentanoate | cytosol | 5.4.3.8 | VBICanLib130745_0345 | -
PPBNGS: Porphobilinogen synthase | 2 5-Amino-4-oxopentanoate -> H+ + 2 H2O + Porphobilinogen | cytosol | 4.2.1.24 | VBICanLib130745_0257 | -
HMBS: Hydroxymethylbilane synthase | H2O + 4 Porphobilinogen -> 4 Ammonium + Hydroxymethylbilane | cytosol | 2.5.1.61, 4.3.1.8 | VBICanLib130745_0986 | -
UPP3S: Uroporphyrinogen-III synthase | Hydroxymethylbilane -> H2O + Uroporphyrinogen III | cytosol | 4.2.1.75 | - | -
UPP3MT: Uroporphyrinogen methyltransferase | 2 S-Adenosyl-L-methionine + Uroporphyrinogen III -> H+ + 2 S-Adenosyl-L-homocysteine + Dihydrosirohydrochlorin | cytosol | 2.1.1.107 | - | -
SHCHD2: Sirohydrochlorin dehydrogenase (NAD) | NAD+ + Dihydrosirohydrochlorin -> H+ + NADH + Sirohydrochlorin | cytosol | 1.3.1.76 | - | -
SHCHF: Sirohydrochlorin ferrochelatase | Fe2+ + Sirohydrochlorin -> 3 H+ + Siroheme | cytosol | 4.99.1.4 | VBICanLib130745_0636 | -
UPPDC1: Uroporphyrinogen decarboxylase (uroporphyrinogen III) | 4 H+ + Uroporphyrinogen III -> 4 CO2 + Coproporphyrinogen III | cytosol | 4.1.1.37 | VBICanLib130745_0428 | -
CPPPGO: Coproporphyrinogen oxidase (O2 required) | 2 H+ + O2 + Coproporphyrinogen III -> 2 CO2 + 2 H2O + Protoporphyrinogen IX | cytosol | 1.3.3.3 | VBICanLib130745_0081 | -
PPPGO: Protoporphyrinogen oxidase (aerobic) | 1.5 O2 + Protoporphyrinogen IX -> 3 H2O + Protoporphyrin | cytosol | 1.3.3.4 | VBICanLib130745_1023 | -
FCLT: Ferrochelatase | Fe2+ + Protoporphyrin -> 2 H+ + Protoheme | cytosol | 4.99.1.1 | VBICanLib130745_0574 | -
HEMEOS: Heme O synthase | H2O + Protoheme + Farnesyl diphosphate -> Diphosphate + Heme O | cytosol | 2.5.1.- | VBICanLib130745_0267 | -
UPPDC2: Uroporphyrinogen decarboxylase (uroporphyrinogen I) | 4 H+ + Uroporphyrinogen I -> 4 CO2 + Coproporphyrinogen I | cytosol | 4.1.1.37 | VBICanLib130745_0428 | -